Propanoate metabolism - Brucella pinnipedialis 6/566
KEGG pathway bpv00640
Organism: Brucella pinnipedialis 6/566 (Prokaryotes > Bacteria > Alphaproteobacteria > Brucella)
Genes are placed on KEGG's reference pathway by orthology. The organism may not use every step.
Class: Metabolism > Carbohydrate metabolism

Propanoyl-CoA metabolism, propanoyl-CoA => succinyl-CoA (module M00741, complete in this genome):
1. Propanoyl-CoA => (S)-Methylmalonyl-CoA. ATP + Propanoyl-CoA + HCO3- <=> ADP + Orthophosphate + (S)-Methylmalonyl-CoA (R01859, EC 6.4.1.3). Catalysed by propionyl-CoA carboxylase alpha subunit: pccA (DK65_188); propionyl-CoA carboxylase beta subunit: pccB (DK65_189).
2. (S)-Methylmalonyl-CoA <=> (R)-Methylmalonyl-CoA. (R)-Methylmalonyl-CoA <=> (S)-Methylmalonyl-CoA (R02765, EC 5.1.99.1). Catalysed by methylmalonyl-CoA/ethylmalonyl-CoA epimerase: mce (DK65_547).
3. (R)-Methylmalonyl-CoA <=> Succinyl-CoA (R00833, EC 5.4.99.2). Catalysed by methylmalonyl-CoA mutase: DK65_187.

Further reactions:
* Propanoyl-CoA <=> Propenoyl-CoA. Electron-transferring flavoprotein + Propanoyl-CoA <=> Reduced electron-transferring flavoprotein + Propenoyl-CoA (R04432, EC 1.3.8.1). Catalysed by butyryl-CoA dehydrogenase: DK65_3172.
* Propenoyl-CoA <=> 3-Hydroxypropionyl-CoA. 3-Hydroxypropionyl-CoA <=> Propenoyl-CoA + H2O (R03045, EC 4.2.1.17). Catalysed by enoyl-CoA hydratase: DK65_1358, DK65_2252; 3-hydroxyacyl-CoA dehydrogenase / enoyl-CoA hydratase / 3-hydroxybutyryl-CoA epimerase: DK65_2849.
* 3-Oxopropanoate => Acetyl-CoA. 3-Oxopropanoate + CoA + NAD+ <=> Acetyl-CoA + CO2 + NADH + H+ (R00705, EC 1.2.1.18, 1.2.1.27). Catalysed by malonate-semialdehyde dehydrogenase (acetylating) / methylmalonate-semialdehyde dehydrogenase: mmsA (DK65_1686).
* 3-Oxopropanoate => Acetyl-CoA. 3-Oxopropanoate + CoA + NADP+ <=> Acetyl-CoA + CO2 + NADPH + H+ (R00706, EC 1.2.1.18). Catalysed by malonate-semialdehyde dehydrogenase (acetylating) / methylmalonate-semialdehyde dehydrogenase: mmsA.
* (Z)-But-2-ene-1,2,3-tricarboxylate <=> (2S,3R)-3-Hydroxybutane-1,2,3-tricarboxylate. (2S,3R)-3-Hydroxybutane-1,2,3-tricarboxylate <=> (Z)-But-2-ene-1,2,3-tricarboxylate + H2O (R04425, EC 4.2.1.99). Catalysed by aconitate hydratase A / 2-methylisocitrate dehydratase: acnA (DK65_1270).
* (2S,3R)-3-Hydroxybutane-1,2,3-tricarboxylate <=> Succinate. (2S,3R)-3-Hydroxybutane-1,2,3-tricarboxylate <=> Pyruvate + Succinate (R00409, EC 4.1.3.30). Catalysed by isocitrate/methylisocitrate lyase: aceA (DK65_1885).
* Propanoyl-CoA <=> Propionyladenylate. Propionyladenylate + CoA <=> AMP + Propanoyl-CoA (R00926, EC 6.2.1.1, 6.2.1.17). Catalysed by acetyl-CoA synthetase: acs (DK65_1704), DK65_3169; propionyl-CoA synthetase: DK65_1773.
* Propionyladenylate <=> Propanoate. ATP + Propanoate <=> Diphosphate + Propionyladenylate (R01354, EC 6.2.1.1, 6.2.1.17). Catalysed by acetyl-CoA synthetase: acs, DK65_3169; propionyl-CoA synthetase: DK65_1773.
* Thiamin diphosphate + 2-Oxobutanoate => 2-(alpha-Hydroxypropyl)thiamine diphosphate. 2-Oxobutanoate + Thiamin diphosphate <=> 2-(alpha-Hydroxypropyl)thiamine diphosphate + CO2 (R10996, EC 1.2.4.4). Catalysed by 2-oxoisovalerate dehydrogenase E1 component subunit alpha: bkdA1 (DK65_3106); 2-oxoisovalerate dehydrogenase E1 component subunit beta: bkdA2 (DK65_3105); 2-oxoisovalerate dehydrogenase E1 component: DK65_2424.
* 2-(alpha-Hydroxypropyl)thiamine diphosphate + Enzyme N6-(lipoyl)lysine <=> Enzyme N6-(S-propyldihydrolipoyl)lysine + Thiamin diphosphate (R10997, EC 1.2.4.4). Catalysed by 2-oxoisovalerate dehydrogenase E1 component subunit alpha: bkdA1; 2-oxoisovalerate dehydrogenase E1 component subunit beta: bkdA2; 2-oxoisovalerate dehydrogenase E1 component: DK65_2424.
* Enzyme N6-(S-propyldihydrolipoyl)lysine => Enzyme N6-(dihydrolipoyl)lysine + Propanoyl-CoA. Propanoyl-CoA + Enzyme N6-(dihydrolipoyl)lysine <=> CoA + Enzyme N6-(S-propyldihydrolipoyl)lysine (R10998, EC 2.3.1.168). Catalysed by 2-oxoisovalerate dehydrogenase E2 component (dihydrolipoyl transacylase): bkdB (DK65_3104).
* Enzyme N6-(dihydrolipoyl)lysine => Enzyme N6-(lipoyl)lysine. Enzyme N6-(dihydrolipoyl)lysine + NAD+ <=> Enzyme N6-(lipoyl)lysine + NADH + H+ (R07618, EC 1.8.1.4). Catalysed by dihydrolipoyl dehydrogenase: lpdA (DK65_1603), lpdA (DK65_248), lpdA (DK65_3102).
* Propanoate <=> Propanoyl-CoA. Acetyl-CoA + Propanoate <=> Acetate + Propanoyl-CoA (R00928, EC 2.8.3.1). Catalysed by propionate CoA-transferase: DK65_1489.
* Propanoate <=> Propanoyl phosphate. ATP + Propanoate <=> ADP + Propanoyl phosphate (R01353, EC 2.7.2.1). Catalysed by acetate kinase: ackA (DK65_2121).
* 3-Oxopropanoate <=> beta-Alanine. L-Alanine + 3-Oxopropanoate <=> Pyruvate + beta-Alanine (R00907, EC 2.6.1.18). Catalysed by beta-alanine--pyruvate transaminase: DK65_2726.
* Acetyl-CoA => Malonyl-CoA. ATP + Acetyl-CoA + HCO3- <=> ADP + Orthophosphate + Malonyl-CoA (R00742, EC 6.4.1.2). Catalysed by acetyl-CoA carboxylase, biotin carboxylase subunit: accC (DK65_463); acetyl-CoA carboxylase carboxyl transferase subunit alpha: accA (DK65_1504); acetyl-CoA carboxylase carboxyl transferase subunit beta: accD (DK65_1432); acetyl-CoA carboxylase biotin carboxyl carrier protein: accB (DK65_462).
* (S)-Methylmalonate semialdehyde => Propanoyl-CoA. (S)-Methylmalonate semialdehyde + CoA + NAD+ <=> Propanoyl-CoA + CO2 + NADH + H+ (R00935, EC 1.2.1.27). Catalysed by malonate-semialdehyde dehydrogenase (acetylating) / methylmalonate-semialdehyde dehydrogenase: mmsA.
* Succinate <=> Succinyl-CoA. ATP + Succinate + CoA <=> ADP + Orthophosphate + Succinyl-CoA (R00405, EC 6.2.1.5). Catalysed by succinyl-CoA synthetase alpha subunit: sucD (DK65_1597); succinyl-CoA synthetase beta subunit: sucC (DK65_1596).
* Glycerone phosphate => Methylglyoxal. Glycerone phosphate <=> Methylglyoxal + Orthophosphate (R01016, EC 4.2.3.3). Catalysed by methylglyoxal synthase: mgsA (DK65_2609).
* (S)-Lactate <=> Lactoyl-CoA. Lactoyl-CoA + Propanoate <=> (S)-Lactate + Propanoyl-CoA (R01449, EC 2.8.3.1). Catalysed by propionate CoA-transferase: DK65_1489.

Compounds on the reference map, across all species:
Acetyl-CoA; Succinate; Thiamin diphosphate; Malonyl-CoA; Succinyl-CoA; beta-Alanine; Propanoyl-CoA; 2-Oxobutanoate; Glycerone phosphate; Propanoate; (S)-Lactate; 3-Oxopropanoate; (S)-Lactaldehyde; Propanal; Acrylic acid; Methylglyoxal; Propane-1,2-diol; (S)-Methylmalonyl-CoA; Propynoate; Lactoyl-CoA; Propenoyl-CoA; 3-Hydroxypropanoate; (R)-Methylmalonyl-CoA; Methylmalonate; 2-Methylcitrate; beta-Alanyl-CoA; Propanoyl phosphate; (Z)-But-2-ene-1,2,3-tricarboxylate; (2S,3R)-3-Hydroxybutane-1,2,3-tricarboxylate; Hydroxyacetone; 3-Hydroxypropionyl-CoA; Propane-1-ol; Propionyladenylate; 2-Hydroxybutanoic acid; 3-Oxopropionyl-CoA; (S)-Methylmalonate semialdehyde; Enzyme N6-(lipoyl)lysine; Enzyme N6-(dihydrolipoyl)lysine; 2-(alpha-Hydroxypropyl)thiamine diphosphate; Enzyme N6-(S-propyldihydrolipoyl)lysine; 2-Methyl-trans-aconitate

Modules complete in this genome:
* Propanoyl-CoA metabolism, propanoyl-CoA => succinyl-CoA (M00741)

Related pathways:
* Glycolysis / Gluconeogenesis; Citrate cycle (TCA cycle); Glycine, serine and threonine metabolism; Cysteine and methionine metabolism; Valine, leucine and isoleucine degradation; beta-Alanine metabolism; Pyruvate metabolism; C5-Branched dibasic acid metabolism; Pantothenate and CoA biosynthesis
